One subsystem of filtered-Reactions.tbl (DriesClose/Validation-PaRMMoSaHN), a genome-scale metabolic model of an organism or community that the file does not name: 7 reactions and 4 genes.

reaction | equation | compartment | EC | gene rule | PMID
4-Hydroxybutanoate:NAD+ oxidoreductase | NAD + 4-Hydroxybutanoate ⇌ H+ + NADH + 4-Oxobutanoate | cytosol | 1.1.1.61 | BCPNCO_08160 | -
Butyryl-CoA dehydrogenase (Etf complex) | 2 NADH + Crotonyl-CoA + 2 Oxidizedferredoxin → 2 NAD + Butyryl-CoA + 2 Reducedferredoxin | cytosol | 1.3.1.109 | BCPNCO_12975 or BCPNCO_13890 | -
Butanoyl-CoA:acetate CoA-transferase | Acetate + Butyryl-CoA ⇌ Acetyl-CoA + Butyrate | cytosol | 2.8.3.1, 2.8.3.8 | BCPNCO_19945 | -
Acetoacetyl-CoA:acetate CoA-transferase | Acetoacetyl-CoA + Acetate ⇌ Acetyl-CoA + Acetoacetate | cytosol | 2.8.3.1, 2.8.3.8 | BCPNCO_19945 | -
3-hydroxy-5-oxohexanoyl-CoA:acetate CoA-transferase | H+ + Acetyl-CoA + 3-Hydroxy-5-oxohexanoate ⇌ Acetate + 3-Hydroxy-5-oxohexanoyl-CoA | cytosol | 2.8.3.1, 2.8.3.8 | BCPNCO_19945 | -
Acyl-CoA:acetate CoA-transferase | Acetate + Acyl-CoA → H+ + Acetyl-CoA + Alkanate | cytosol | 2.8.3.1, 2.8.3.8 | BCPNCO_19945 | -
Acetyl-CoA:hexanoate-CoA transferase | Acetyl-CoA + Hexanoate ⇌ Acetate + Hexanoyl-CoA | cytosol | 2.8.3.1, 2.8.3.8 | BCPNCO_19945 | -

Subsystem: succinate fermentation to butanoate